# Cardiolipin Biosynthesis CL(16:0/20:2(11Z,14Z)/22:5(7Z,10Z,13Z,16Z,19Z)/14:0) (SMP0207155)

Organism: Homo sapiens
Category: Metabolite Pathway / Metabolic

## Description
Cardiolipin (CL) is an important component of the inner mitochondrial membrane where it constitutes about 20% of the total lipid composition. It is essential for the optimal function of numerous enzymes that are involved in mitochondrial energy metabolism (Wikipedia). Cardiolipin biosynthesis occurs mainly in the mitochondria, but there also exists an alternative synthesis route for CDP-diacylglycerol that takes place in the endoplasmic reticulum. This second route may supplement this pathway. All membrane-localized enzymes are coloured dark green in the image. First, dihydroxyacetone phosphate (or glycerone phosphate) from glycolysis is used by the cytosolic enzyme glycerol-3-phosphate dehydrogenase [NAD(+)] to synthesize sn-glycerol 3-phosphate. Second, the mitochondrial outer membrane enzyme glycerol-3-phosphate acyltransferase esterifies an acyl-group to the sn-1 position of sn-glycerol 3-phosphate to form 1-acyl-sn-glycerol 3-phosphate (lysophosphatidic acid or LPA). Third, the enzyme 1-acyl-sn-glycerol-3-phosphate acyltransferase converts LPA into phosphatidic acid (PA or 1,2-diacyl-sn-glycerol 3-phosphate) by esterifying an acyl-group to the sn-2 position of the glycerol backbone. PA is then transferred to the inner mitochondrial membrane to continue cardiolipin synthesis. Fourth, magnesium-dependent phosphatidate cytidylyltransferase catalyzes the conversion of PA into CDP-diacylglycerol. Fifth, CDP-diacylglycerol--glycerol-3-phosphate 3-phosphatidyltransferase synthesizes phosphatidylglycerophosphate (PGP). Sixth, phosphatidylglycerophosphatase and protein-tyrosine phosphatase dephosphorylates PGP to form phosphatidylglycerol (PG). Last, cardiolipin synthase catalyzes the synthesis of cardiolipin by transferring a phosphatidyl group from a second CDP-diacylglycerol to PG. It requires a divalent metal cation cofactor.

## Reactions among these elements
1. Dihydroxyacetone phosphate + NADH => Glycerol 3-phosphate + NAD; catalysed by Glycerol-3-phosphate dehydrogenase [NAD(+)], cytoplasmic (GPD1)
2. LysoPA(16:0/0:0) + Eicosadienoyl-CoA => Coenzyme A + PA(16:0/20:2(11Z,14Z)); catalysed by 1-Acyl-sn-glycerol-3-phosphate acyltransferase epsilon

## Proteins
Glycerol-3-phosphate dehydrogenase [NAD(+)], cytoplasmic (GPD1, P21695); 1-Acyl-sn-glycerol-3-phosphate acyltransferase epsilon (AGPAT5, Q9NUQ2); Phosphatidate cytidylyltransferase 2 (CDS2, O95674); CDP-diacylglycerol--glycerol-3-phosphate 3-phosphatidyltransferase, mitochondrial (PGS1, Q32NB8); Phosphatidylglycerophosphatase and protein-tyrosine phosphatase 1 (PTPMT1, Q8WUK0); Cardiolipin synthase (CRLS1, Q9UJA2); Glycerol-3-phosphate acyltransferase

## Genes in the diagram
GPAM

## Metabolites
Coenzyme A; Cytidine monophosphate; Cytidine triphosphate; Dihydroxyacetone phosphate; Eicosadienoyl-CoA; Glycerol 3-phosphate; Hydrogen Ion; LysoPA(16:0/0:0); NAD; NADH; PA(16:0/20:2(11Z,14Z)); PG(16:0/16:0); Phosphate; Pyrophosphate; Water

## References
PMID 16678169, PMID 21173190, PMID 22409430, PMID 16460752, PMID 24549054, PMID 7772607, PMID 14702039, PMID 17974005